# Glycerolipid metabolism - Listeria monocytogenes 10403S (serotype 1/2a)
KEGG pathway lmt00561
Organism: Listeria monocytogenes 10403S (serotype 1/2a) (Prokaryotes > Bacteria > Bacilli > Listeria)
The steps and any description are KEGG's general ones. This genome's genes are matched to them by orthology.
Class: Metabolism > Lipid metabolism

## Reactions
1-Acyl-sn-glycerol 3-phosphate => Phosphatidate. Phosphatidate + CoA <=> 1-Acyl-sn-glycerol 3-phosphate + Acyl-CoA (R02241, EC 2.3.1.51). Catalysed by 1-acyl-sn-glycerol-3-phosphate acyltransferase: LMRG_01319.
Glycerol => sn-Glycerol 3-phosphate. ATP + Glycerol <=> ADP + sn-Glycerol 3-phosphate (R00847, EC 2.7.1.30). Catalysed by glycerol kinase: LMRG_01432, LMRG_00495.
Acyl phosphate + sn-Glycerol 3-phosphate => 1-Acyl-sn-glycerol 3-phosphate. Acyl phosphate + sn-Glycerol 3-phosphate <=> 1-Acyl-sn-glycerol 3-phosphate + Orthophosphate (R12241, EC 2.3.1.275). Catalysed by acyl phosphate:glycerol-3-phosphate acyltransferase: LMRG_00734.
1,2-Diacyl-sn-glycerol => Phosphatidate. ATP + 1,2-Diacyl-sn-glycerol <=> ADP + Phosphatidate (R02240, EC 2.7.1.107). Catalysed by diacylglycerol kinase (ATP): LMRG_02518.
Diglucosyldiacylglycerol => Glycerophosphoglycoglycerolipid. Phosphatidylglycerol + Diglucosyldiacylglycerol <=> 1,2-Diacyl-sn-glycerol + Glycerophosphoglycoglycerolipid (R05081, EC 2.7.8.20). Catalysed by lipoteichoic acid synthase: LMRG_02026.
1,2-Diacyl-sn-glycerol => 1,2-Diacyl-3-alpha-D-glucosyl-sn-glycerol. UDP-glucose + 1,2-Diacyl-sn-glycerol <=> UDP + 1,2-Diacyl-3-alpha-D-glucosyl-sn-glycerol (R10850, EC 2.4.1.337). Catalysed by 1,2-diacylglycerol 3-alpha-glucosyltransferase: LMRG_01692.
alpha-Kojibiosyldiacylglycerol => Glycerophosphoglycoglycerolipid. Phosphatidylglycerol + alpha-Kojibiosyldiacylglycerol <=> 1,2-Diacyl-sn-glycerol + Glycerophosphoglycoglycerolipid (R10849, EC 2.7.8.20). Catalysed by lipoteichoic acid synthase: LMRG_02026.
Glycerol <=> Glycerone. Glycerol + NAD+ <=> Glycerone + NADH + H+ (R01034, EC 1.1.1.6). Catalysed by glycerol dehydrogenase: LMRG_00035.
Glycerone => Glycerone phosphate. Phosphoenolpyruvate + Glycerone <=> Pyruvate + Glycerone phosphate (R01012, EC 2.7.1.121). Catalysed by phosphoenolpyruvate---glycerone phosphotransferase subunit DhaK: LMRG_02002, LMRG_00039; phosphoenolpyruvate---glycerone phosphotransferase subunit DhaL: LMRG_02001, LMRG_00038; phosphoenolpyruvate---glycerone phosphotransferase subunit DhaM: LMRG_00042, LMRG_02000.
D-Glycerate => 2-Phospho-D-glycerate. D-Glycerate + ATP <=> 2-Phospho-D-glycerate + ADP (R08572, EC 2.7.1.165). Catalysed by glycerate 2-kinase: LMRG_01866, LMRG_01960.
Acyl-[acyl-carrier protein] => Acyl phosphate. Acyl-[acyl-carrier protein] + Orthophosphate <=> Acyl phosphate + Acyl-carrier protein (R12240, EC 2.3.1.274). Catalysed by phosphate acyltransferase: LMRG_00956.
